One subsystem of AGORA2 Bacillus thuringiensis serovar andalousiensis BGSC 4AW1, a genome-scale metabolic model of Bacillus thuringiensis serovar andalousiensis BGSC 4AW1, version 2.01: 191 reactions and 36 genes (part 2 of 2).

- 1,2-Dianteisoheptadecanoyl-sn-glycerol + ATP => ADP + H+ + 1,2-dianteisoheptadecanoyl-sn-glycerol 3-phosphate (14-methyl-hexadecanoyl, anteiso-C17) in the cytosol. anteisoheptadecanoyl-Diacylglycerol kinase (EC 2.7.1.107), encoded by BTHUR0009_RS20735. MetaNetX MNXR28711.
- Glycerol 3-phosphate + H+ + fa1coa,Iso-C14:0 CoA Isotetradecanoyl-CoA => 1-isotetradecanoyl-sn-glycerol 3-phosphate (12-methyl-tridecanoyl, iso-C14) + CoA in the cytosol. isotetradecanoyl-glycerol-3-phosphate O-acyltransferase (EC 2.3.1.15), encoded by BTHUR0009_RS17135 and BTHUR0009_RS18355. MetaNetX MNXR28664.
- 1-isotetradecanoyl-sn-glycerol 3-phosphate (12-methyl-tridecanoyl, iso-C14) + fa1coa,Iso-C14:0 CoA Isotetradecanoyl-CoA => CoA + H+ + 1,2-diisotetradecanoyl-sn-glycerol 3-phosphate (12-methyl-tridecanoyl, iso-C14) in the cytosol. isotetradecanoyl-1-acylglycerol-3-phosphate O-acyltransferase (EC 2.3.1.51), encoded by BTHUR0009_RS01100 or BTHUR0009_RS10345. MetaNetX MNXR28673.
- CTP + H+ + 1,2-diisotetradecanoyl-sn-glycerol 3-phosphate (12-methyl-tridecanoyl, iso-C14) => CDP-1,2-diisotetradecanoylglycerol (12-methyl-tridecanoyl, iso-C14) + Diphosphate in the cytosol. isotetradecanoyl-phosphatidate cytidylyltransferase (EC 2.7.7.41), encoded by BTHUR0009_RS18510. MetaNetX MNXR80503.
- CDP-1,2-diisotetradecanoylglycerol (12-methyl-tridecanoyl, iso-C14) + Glycerol 3-phosphate => CMP + H+ + Phosphatidylglycerophosphate (12-methyltridecanoyl, iso-C14) in the cytosol. isotetradecanoyl-CDPdiacylglycerolsn-glycerol-3-phosphate 3-phosphatidyltransferase (EC 2.7.8.5), encoded by BTHUR0009_RS17775. MetaNetX MNXR28718.
- H2O + Phosphatidylglycerophosphate (12-methyltridecanoyl, iso-C14) => Phosphatidylglycerol (12-methyltridecanoyl, iso-C14) + phosphate in the cytosol. isotetradecanoyl-Phosphatidylglycerophosphate phosphohydrolase (EC 3.1.3.27), encoded by BTHUR0009_RS06150 or BTHUR0009_RS10685 or BTHUR0009_RS22945. MetaNetX MNXR28724.
- CDP-1,2-diisotetradecanoylglycerol (12-methyl-tridecanoyl, iso-C14) + L-serine => CMP + H+ + Phosphatidylserine (12-methyl-tridecanoyl, iso-C14) in the cytosol. isotetradecanoyl-CDPdiacylglycerol-serine O-phosphatidyltransferase (EC 2.7.8.8), encoded by BTHUR0009_RS04610 or BTHUR0009_RS06835. MetaNetX MNXR28685.
- H+ + Phosphatidylserine (12-methyl-tridecanoyl, iso-C14) => CO2 + Phosphatidylethanolamine (12-methyl-tridecanoyl, iso-C14) in the cytosol. isotetradecanoyl-phosphatidylserine decarboxylase (EC 4.1.1.65), encoded by BTHUR0009_RS20930. MetaNetX MNXR28691.
- Glycerol 3-phosphate + H+ + fa3coa,Iso-C15:0 CoA Isopentadecanoyl-CoA => 1-isopentadecanoyl-sn-glycerol 3-phosphate (13-methyl-tetradecanoyl, iso-C15) + CoA in the cytosol. isopentadecanoyl-glycerol-3-phosphate O-acyltransferase (EC 2.3.1.15), encoded by BTHUR0009_RS17135 and BTHUR0009_RS18355. MetaNetX MNXR28665.
- 1-isopentadecanoyl-sn-glycerol 3-phosphate (13-methyl-tetradecanoyl, iso-C15) + fa3coa,Iso-C15:0 CoA Isopentadecanoyl-CoA => CoA + H+ + 1,2-diisopentadecanoyl-sn-glycerol 3-phosphate (13-methyl-tetradecanoyl, iso-C15) in the cytosol. isopentadecanoyl-1-acylglycerol-3-phosphate O-acyltransferase (EC 2.3.1.51), encoded by BTHUR0009_RS10345 or BTHUR0009_RS01100. MetaNetX MNXR28674.
- CTP + H+ + 1,2-diisopentadecanoyl-sn-glycerol 3-phosphate (13-methyl-tetradecanoyl, iso-C15) => CDP-1,2-diisopentadecanoylglycerol (13-methyl-tetradecanoyl, iso-C15) + Diphosphate in the cytosol. isopentadecanoyl-phosphatidate cytidylyltransferase (EC 2.7.7.41), encoded by BTHUR0009_RS18510. MetaNetX MNXR80504.
- CDP-1,2-diisopentadecanoylglycerol (13-methyl-tetradecanoyl, iso-C15) + Glycerol 3-phosphate => CMP + H+ + Phosphatidylglycerophosphate (13-methyltetradecanoyl, iso-C15) in the cytosol. isopentadecanoyl-CDPdiacylglycerolsn-glycerol-3-phosphate 3-phosphatidyltransferase (EC 2.7.8.5), encoded by BTHUR0009_RS17775. MetaNetX MNXR28719.
- H2O + Phosphatidylglycerophosphate (13-methyltetradecanoyl, iso-C15) => Phosphatidylglycerol (13-methyltetradecanoyl, iso-C15) + phosphate in the cytosol. isopentadecanoyl-Phosphatidylglycerophosphate phosphohydrolase (EC 3.1.3.27), encoded by BTHUR0009_RS10685 or BTHUR0009_RS06150 or BTHUR0009_RS22945. MetaNetX MNXR28725.
- CDP-1,2-diisopentadecanoylglycerol (13-methyl-tetradecanoyl, iso-C15) + L-serine => CMP + H+ + Phosphatidylserine (13-methyl-tetradecanoyl, iso-C15) in the cytosol. isopentadecanoyl-CDPdiacylglycerol-serine O-phosphatidyltransferase (EC 2.7.8.8), encoded by BTHUR0009_RS06835 or BTHUR0009_RS04610. MetaNetX MNXR28686.
- H+ + Phosphatidylserine (13-methyl-tetradecanoyl, iso-C15) => CO2 + Phosphatidylethanolamine (13-methyl-tetradecanoyl, iso-C15) in the cytosol. isopentadecanoyl-phosphatidylserine decarboxylase (EC 4.1.1.65), encoded by BTHUR0009_RS20930. MetaNetX MNXR28692.
- Glycerol 3-phosphate + H+ + fa6coa,Iso-C16:0 CoA Isohexadecanoyl-CoA => 1-isohexadecanoyl-sn-glycerol 3-phosphate (14-methyl-pentadecanoyl, iso-C16) + CoA in the cytosol. isohexadecanoyl-glycerol-3-phosphate O-acyltransferase (EC 2.3.1.15), encoded by BTHUR0009_RS18355 and BTHUR0009_RS17135. MetaNetX MNXR28667.
- 1-isohexadecanoyl-sn-glycerol 3-phosphate (14-methyl-pentadecanoyl, iso-C16) + fa6coa,Iso-C16:0 CoA Isohexadecanoyl-CoA => CoA + H+ + 1,2-diisohexadecanoyl-sn-glycerol 3-phosphate (14-methyl-pentadecanoyl, iso-C16) in the cytosol. isohexadecanoyl-1-acylglycerol-3-phosphate O-acyltransferase (EC 2.3.1.51), encoded by BTHUR0009_RS01100 or BTHUR0009_RS10345. MetaNetX MNXR28676.
- CTP + H+ + 1,2-diisohexadecanoyl-sn-glycerol 3-phosphate (14-methyl-pentadecanoyl, iso-C16) => CDP-1,2-diisohexadecanoylglycerol (14-methyl-pentadecanoyl, iso-C16) + Diphosphate in the cytosol. isohexadecanoyl-phosphatidate cytidylyltransferase (EC 2.7.7.41), encoded by BTHUR0009_RS18510. MetaNetX MNXR80506.
- CDP-1,2-diisohexadecanoylglycerol (14-methyl-pentadecanoyl, iso-C16) + Glycerol 3-phosphate => CMP + H+ + Phosphatidylglycerophosphate (14-methylpentadecanoyl, iso-C16) in the cytosol. isohexadecanoyl-CDPdiacylglycerolsn-glycerol-3-phosphate 3-phosphatidyltransferase (EC 2.7.8.5), encoded by BTHUR0009_RS17775. MetaNetX MNXR28721.
- H2O + Phosphatidylglycerophosphate (14-methylpentadecanoyl, iso-C16) => Phosphatidylglycerol (14-methylpentadecanoyl, iso-C16) + phosphate in the cytosol. isohexadecanoyl-Phosphatidylglycerophosphate phosphohydrolase (EC 3.1.3.27), encoded by BTHUR0009_RS06150 or BTHUR0009_RS10685 or BTHUR0009_RS22945. MetaNetX MNXR28727.
- CDP-1,2-diisohexadecanoylglycerol (14-methyl-pentadecanoyl, iso-C16) + L-serine => CMP + H+ + Phosphatidylserine (14-methyl-pentadecanoyl, iso-C16) in the cytosol. isohexadecanoyl-CDPdiacylglycerol-serine O-phosphatidyltransferase (EC 2.7.8.8), encoded by BTHUR0009_RS04610 or BTHUR0009_RS06835. MetaNetX MNXR28688.
- H+ + Phosphatidylserine (14-methyl-pentadecanoyl, iso-C16) => CO2 + Phosphatidylethanolamine (14-methyl-pentadecanoyl, iso-C16) in the cytosol. isohexadecanoyl-phosphatidylserine decarboxylase (EC 4.1.1.65), encoded by BTHUR0009_RS20930. MetaNetX MNXR28694.
- Glycerol 3-phosphate + fa11coa, Iso-C17:0 CoA Isoheptadecanoyl-CoA => 1-isoheptadecanoyl-sn-glycerol 3-phosphate (15-methyl-hexadecanoyl, iso-C17) + CoA in the cytosol. isoheptadecanoyl-glycerol-3-phosphate O-acyltransferase (EC 2.3.1.15), encoded by BTHUR0009_RS17135 and BTHUR0009_RS18355. MetaNetX MNXR28662.
- 1-isoheptadecanoyl-sn-glycerol 3-phosphate (15-methyl-hexadecanoyl, iso-C17) + fa11coa, Iso-C17:0 CoA Isoheptadecanoyl-CoA => CoA + 1,2-diisoheptadecanoyl-sn-glycerol 3-phosphate (15-methyl-hexadecanoyl, iso-C17) in the cytosol. isoheptadecanoyl-1-acylglycerol-3-phosphate O-acyltransferase (EC 2.3.1.51), encoded by BTHUR0009_RS01100 or BTHUR0009_RS10345. MetaNetX MNXR28672.
- CTP + H+ + 1,2-diisoheptadecanoyl-sn-glycerol 3-phosphate (15-methyl-hexadecanoyl, iso-C17) => CDP-1,2-diisoheptadecanoylglycerol (15-methyl-hexadecanoyl, iso-C17) + Diphosphate in the cytosol. isoheptadecanoyl-phosphatidate cytidylyltransferase (EC 2.7.7.41), encoded by BTHUR0009_RS18510. MetaNetX MNXR80501.
- CDP-1,2-diisoheptadecanoylglycerol (15-methyl-hexadecanoyl, iso-C17) + Glycerol 3-phosphate => CMP + H+ + Phosphatidylglycerophosphate (15-methyl-hexadecanoyl, iso-C17) in the cytosol. isoheptadecanoyl-CDPdiacylglycerolsn-glycerol-3-phosphate 3-phosphatidyltransferase (EC 2.7.8.5), encoded by BTHUR0009_RS17775. MetaNetX MNXR28716.
- H2O + Phosphatidylglycerophosphate (15-methyl-hexadecanoyl, iso-C17) => Phosphatidylglycerol (15-methyl-hexadecanoyl, iso-C17) + phosphate in the cytosol. isoheptadecanoyl-Phosphatidylglycerophosphate phosphohydrolase (EC 3.1.3.27), encoded by BTHUR0009_RS10685 or BTHUR0009_RS06150 or BTHUR0009_RS22945. MetaNetX MNXR28722.
- CDP-1,2-diisoheptadecanoylglycerol (15-methyl-hexadecanoyl, iso-C17) + L-serine => CMP + H+ + Phosphatidylserine (15-methyl-hexadecanoyl, iso-C17) in the cytosol. isoheptadecanoyl-CDPdiacylglycerol-serine O-phosphatidyltransferase (EC 2.7.8.8), encoded by BTHUR0009_RS06835 or BTHUR0009_RS04610. MetaNetX MNXR28683.
- H+ + Phosphatidylserine (15-methyl-hexadecanoyl, iso-C17) => CO2 + Phosphatidylethanolamine (15-methyl-hexadecanoyl, iso-C17) in the cytosol. isoheptadecanoyl-phosphatidylserine decarboxylase (EC 4.1.1.65), encoded by BTHUR0009_RS20930. MetaNetX MNXR28689.
- H2O + 1,2-diisoheptadecanoyl-sn-glycerol 3-phosphate (15-methyl-hexadecanoyl, iso-C17) => 1,2-Diisoheptadecanoyl-sn-glycerol + phosphate in the cytosol. isoheptadecanoyl-phosphatidic acid phosphatase (EC 3.1.3.4), no gene assigned. MetaNetX MNXR28695.
- 1,2-Diisoheptadecanoyl-sn-glycerol + ATP => ADP + H+ + 1,2-diisoheptadecanoyl-sn-glycerol 3-phosphate (15-methyl-hexadecanoyl, iso-C17) in the cytosol. isoheptadecanoyl-Diacylglycerol kinase (EC 2.7.1.107), encoded by BTHUR0009_RS20735. MetaNetX MNXR28710.
- CTP + Glycerol 3-phosphate + H+ => CDPglycerol + Diphosphate in the cytosol. glycerol-3-phosphate cytidylyltransferase (EC 2.7.7.39), encoded by BTHUR0009_RS26675. MetaNetX MNXR99874.
- Glycerol 3-phosphate + NAD+ <=> Dihydroxyacetone phosphate + H+ + NADH in the cytosol. Glycerol-3-Phosphate Dehydrogenase (NAD) (EC 1.1.1.94), encoded by BTHUR0009_RS07020. MetaNetX MNXR2438.
- Dihydroxyacetone phosphate + H2O => glycerone + phosphate in the cytosol. Alkaline Phosphatase (EC 3.1.3.1), encoded by BTHUR0009_RS13950 or BTHUR0009_RS20890. MetaNetX MNXR662.
- ATP + glycerone => ADP + Dihydroxyacetone phosphate + H+ in the cytosol. dihydroxyacetone kinase (EC 2.7.1.29), encoded by BTHUR0009_RS29290. MetaNetX MNXR1537.
- Glycerol 3-phosphate + NADP+ => Dihydroxyacetone phosphate + H+ + NADPH in the cytosol. glycerol-3-phosphate dehydrogenase (NADP) (EC 1.1.1.94), encoded by BTHUR0009_RS07020. Rhea 11099; KEGG R00844; MetaNetX MNXR99877.
- Glycerol 3-phosphate + Ubiquinone-8 => Dihydroxyacetone phosphate + Ubiquinol-8 in the cytosol. glycerol-3-phosphate dehydrogenase (ubiquinone-8) (EC 1.1.99.5), encoded by BTHUR0009_RS05480. MetaNetX MNXR69074.
- Glycerol 3-phosphate + Menaquinone 8 => Dihydroxyacetone phosphate + Menaquinol 8 in the cytosol. glycerol-3-phosphate dehydrogenase (menaquinone-8) (EC 1.1.99.5), encoded by BTHUR0009_RS05480. MetaNetX MNXR26706.
- 2-Demethylmenaquinone 8 + Glycerol 3-phosphate => 2-Demethylmenaquinol 8 + Dihydroxyacetone phosphate in the cytosol. glycerol-3-phosphate dehydrogenase (demethylmenaquinone-8) (EC 1.1.99.5), encoded by BTHUR0009_RS05480. MetaNetX MNXR69075.
- FAD + Glycerol 3-phosphate => Dihydroxyacetone phosphate + FADH2 in the cytosol. glycerol 3 phosphate dehydrogenase FAD irreversible, encoded by BTHUR0009_RS05480.
- CDP-1,2-ditetradecanoylglycerol + L-serine => CMP + H+ + phosphatidylserine (ditetradecanoyl, n-C14:0) in the cytosol. Phosphatidylserine syntase (n-C14:0) (EC 2.7.8.8), encoded by BTHUR0009_RS04610 or BTHUR0009_RS06835. MetaNetX MNXR69813.
- H+ + phosphatidylserine (ditetradecanoyl, n-C14:0) => CO2 + phosphatidylethanolamine (ditetradecanoyl, n-C14:0) in the cytosol. Phosphatidylserine decarboxylase (n-C14:0) (EC 4.1.1.65), encoded by BTHUR0009_RS20930. MetaNetX MNXR69802.
- 1,2-Dianteisopentadecanoyl-sn-glycerol + UDPglucose <=> H+ + Monoglucosyl-1,2 dianteisopentadecanoylglycerol + UDP in the cytosol. anteisopentadecanoyl-UDP-glucosyltransferase (monoglucosyl), encoded by BTHUR0009_RS02320. MetaNetX MNXR80532.
- Monoglucosyl-1,2 dianteisopentadecanoylglycerol + UDPglucose <=> Diglucosyl-1,2 dianteisopentadecanoylglycerol + H+ + UDP in the cytosol. anteisopentadecanoyl-UDP-glucosyltransferase (diglucosyl), encoded by BTHUR0009_RS02320. MetaNetX MNXR80523.
- Acetyl-CoA + H2O + 2,3,4,5-Tetrahydrodipicolinate <=> N Acetyl L 2 amino 6 oxopimelate + CoA in the cytosol. apolipoprotein N acyl transferase (EC 2.3.1.-), encoded by 527032.3.5329.peg. MetaNetX MNXR7835.
- ATP + CoA + Pimelate => AMP + Pimeloyl-CoA + Diphosphate in the cytosol. 6-carboxyhexanoate-CoA ligase (EC 6.2.1.14), no gene assigned. MetaNetX MNXR1141.
- 1,2-Diacyl-sn-glycerol (didodecanoyl, n-C12:0) + ATP => ADP + H+ + 1,2-didodecanoyl-sn-glycerol 3-phosphate in the cytosol. diacylglycerol kinase (n-C12:0) (EC 2.7.1.107), encoded by BTHUR0009_RS20735. MetaNetX MNXR94179.
- 1,2-Diacyl-sn-glycerol (ditetradecanoyl, n-C14:0) + ATP => ADP + H+ + 1,2-ditetradecanoyl-sn-glycerol 3-phosphate in the cytosol. diacylglycerol kinase (n-C14:0) (EC 2.7.1.107), encoded by BTHUR0009_RS20735. MetaNetX MNXR94180.
- 1,2-Diacyl-sn-glycerol (ditetradec-7-enoyl, n-C14:1) + ATP => ADP + H+ + 1,2-ditetradec-7-enoyl-sn-glycerol 3-phosphate in the cytosol. diacylglycerol kinase (n-C14:1) (EC 2.7.1.107), encoded by BTHUR0009_RS20735. MetaNetX MNXR94181.
- 1,2-Diacyl-sn-glycerol (dihexadecanoyl, n-C16:0) + ATP => ADP + H+ + 1,2-dihexadecanoyl-sn-glycerol 3-phosphate in the cytosol. diacylglycerol kinase (n-C16:0) (EC 2.7.1.107), encoded by BTHUR0009_RS20735. MetaNetX MNXR82117.
- 1,2-Diacyl-sn-glycerol (dihexadec-9-enoyl, n-C16:1) + ATP => ADP + H+ + 1,2-dihexadec-9-enoyl-sn-glycerol 3-phosphate in the cytosol. diacylglycerol kinase (n-C16:1) (EC 2.7.1.107), encoded by BTHUR0009_RS20735. MetaNetX MNXR94182.
- 1,2-Diacyl-sn-glycerol (dioctadecanoyl, n-C18:0) + ATP => ADP + H+ + 1,2-dioctadecanoyl-sn-glycerol 3-phosphate in the cytosol. diacylglycerol kinase (n-C18:0) (EC 2.7.1.107), encoded by BTHUR0009_RS20735. MetaNetX MNXR94183.
- 1,2-Diacyl-sn-glycerol (dioctadec-11-enoyl, n-C18:1) + ATP => ADP + H+ + 1,2-dioctadec-11-enoyl-sn-glycerol 3-phosphate in the cytosol. diacylglycerol kinase (n-C18:1) (EC 2.7.1.107), encoded by BTHUR0009_RS20735. MetaNetX MNXR94184.
- sn-Glycero-3-phosphocholine + H2O => Choline + Glycerol 3-phosphate + H+ in the cytosol. Glycerophosphodiester Phosphodiesterase (Glycerophosphocholine) (EC 3.1.4.2, 3.1.4.46), encoded by (BTHUR0009_RS26055 or BTHUR0009_RS02815 or BTHUR0009_RS19805 or BTHUR0009_RS28060) or (BTHUR0009_RS12775 or BTHUR0009_RS17620). Rhea 16064; KEGG R01030; MetaNetX MNXR100410.
- 1,2-Dianteisopentadecanoyl-sn-glycerol + ATP => ADP + H+ + 1,2-dianteisopentadecanoyl-sn-glycerol 3-phosphate (12-methyl-tetradecanoyl, anteiso-C15) in the cytosol. anteisopentadecanoyl-Diacylglycerol kinase (EC 2.7.1.107), encoded by BTHUR0009_RS20735. MetaNetX MNXR28714.
- 1,2-Diisohexadecanoyl-sn-glycerol + ATP => ADP + H+ + 1,2-diisohexadecanoyl-sn-glycerol 3-phosphate (14-methyl-pentadecanoyl, iso-C16) in the cytosol. isohexadecanoyl-Diacylglycerol kinase (EC 2.7.1.107), encoded by BTHUR0009_RS20735. MetaNetX MNXR28715.
- 1,2-Diisopentadecanoyl-sn-glycerol + ATP => ADP + H+ + 1,2-diisopentadecanoyl-sn-glycerol 3-phosphate (13-methyl-tetradecanoyl, iso-C15) in the cytosol. isopentadecanoyl-Diacylglycerol kinase (EC 2.7.1.107), encoded by BTHUR0009_RS20735. MetaNetX MNXR28713.
- 1,2-Diisotetradecanoyl-sn-glycerol + ATP => ADP + H+ + 1,2-diisotetradecanoyl-sn-glycerol 3-phosphate (12-methyl-tridecanoyl, iso-C14) in the cytosol. isotetradecanoyl-Diacylglycerol kinase (EC 2.7.1.107), encoded by BTHUR0009_RS20735. MetaNetX MNXR28712.
- 1-Acyl-sn-glycero-3-phosphoethanolamine (n-C12:0) + H2O => laurate + sn-Glycero-3-phosphoethanolamine + H+ in the cytosol. Lysophospholipase L1 (2-acylglycerophosphoethanolamine, n-C12:0) (EC 3.1.1.5), encoded by BTHUR0009_RS22955 or BTHUR0009_RS27665. MetaNetX MNXR94194.
- sn-Glycero-3-phosphoethanolamine + H2O => Ethanolamine + Glycerol 3-phosphate + H+ in the cytosol. Glycerophosphodiester phosphodiesterase (Glycerophosphoethanolamine) (EC 3.1.4.46), encoded by (BTHUR0009_RS19805 or BTHUR0009_RS28060 or BTHUR0009_RS02815 or BTHUR0009_RS26055) or (BTHUR0009_RS17620 or BTHUR0009_RS12775). MetaNetX MNXR2803.
- 1-Acyl-sn-glycero-3-phosphoethanolamine (n-C14:0) + H2O => sn-Glycero-3-phosphoethanolamine + H+ + tetradecanoate (n-C14:0) in the cytosol. Lysophospholipase L1 (2-acylglycerophosphoethanolamine, n-C14:0) (EC 3.1.1.5), encoded by BTHUR0009_RS22955 or BTHUR0009_RS27665. MetaNetX MNXR3277.
- 1-Acyl-sn-glycero-3-phosphoethanolamine (n-C14:1) + H2O => sn-Glycero-3-phosphoethanolamine + H+ + tetradecenoate (n-C14:1) in the cytosol. Lysophospholipase L1 (2-acylglycerophosphoethanolamine, n-C14:1) (EC 3.1.1.5), encoded by BTHUR0009_RS22955 or BTHUR0009_RS27665. MetaNetX MNXR94195.
- 1-Acyl-sn-glycero-3-phosphoethanolamine (n-C16:0) + H2O => sn-Glycero-3-phosphoethanolamine + H+ + Hexadecanoate (n-C16:0) in the cytosol. Lysophospholipase L1 (2-acylglycerophosphoethanolamine, n-C16:0) (EC 3.1.1.5), encoded by BTHUR0009_RS27665 or BTHUR0009_RS22955. MetaNetX MNXR3279.
- 1-Acyl-sn-glycero-3-phosphoethanolamine (n-C16:1) + H2O => sn-Glycero-3-phosphoethanolamine + H+ + Hexadecenoate (n-C16:1) in the cytosol. Lysophospholipase L1 (2-acylglycerophosphoethanolamine, n-C16:1) (EC 3.1.1.5), encoded by BTHUR0009_RS27665 or BTHUR0009_RS22955. MetaNetX MNXR94196.
- 1-Acyl-sn-glycero-3-phosphoethanolamine (n-C18:0) + H2O => sn-Glycero-3-phosphoethanolamine + H+ + octadecanoate (n-C18:0) in the cytosol. Lysophospholipase L1 (2-acylglycerophosphoethanolamine, n-C18:0) (EC 3.1.1.5), encoded by BTHUR0009_RS27665 or BTHUR0009_RS22955. MetaNetX MNXR80382.
- 1-Acyl-sn-glycero-3-phosphoethanolamine (n-C18:1) + H2O => sn-Glycero-3-phosphoethanolamine + H+ + octadecenoate (n-C18:1) in the cytosol. Lysophospholipase L1 (2-acylglycerophosphoethanolamine, n-C18:1) (EC 3.1.1.5), encoded by BTHUR0009_RS22955 or BTHUR0009_RS27665. MetaNetX MNXR80383.
- 1-Acyl-sn-glycero-3-phosphoglycerol (n-C12:0) + H2O => laurate + Glycerophosphoglycerol + H+ in the cytosol. Lysophospholipase L1 (2-acylglycerophosphoglycerol, n-C12:0) (EC 3.1.1.5), encoded by BTHUR0009_RS22955 or BTHUR0009_RS27665. MetaNetX MNXR94197.
- Glycerophosphoglycerol + H2O => Glycerol 3-phosphate + Glycerol + H+ in the cytosol. Glycerophosphodiester phosphodiesterase (Glycerophosphoglycerol) (EC 3.1.4.46), encoded by (BTHUR0009_RS26055 or BTHUR0009_RS02815 or BTHUR0009_RS19805 or BTHUR0009_RS28060) or (BTHUR0009_RS12775 or BTHUR0009_RS17620). MetaNetX MNXR69183.
- 1-Acyl-sn-glycero-3-phosphoglycerol (n-C14:0) + H2O => Glycerophosphoglycerol + H+ + tetradecanoate (n-C14:0) in the cytosol. Lysophospholipase L1 (2-acylglycerophosphoglycerol, n-C14:0) (EC 3.1.1.5), encoded by BTHUR0009_RS27665 or BTHUR0009_RS22955. MetaNetX MNXR94198.
- 1-Acyl-sn-glycero-3-phosphoglycerol (n-C14:1) + H2O => Glycerophosphoglycerol + H+ + tetradecenoate (n-C14:1) in the cytosol. Lysophospholipase L1 (2-acylglycerophosphoglycerol, n-C14:1) (EC 3.1.1.5), encoded by BTHUR0009_RS22955 or BTHUR0009_RS27665. MetaNetX MNXR94199.
- 1-Acyl-sn-glycero-3-phosphoglycerol (n-C16:0) + H2O => Glycerophosphoglycerol + H+ + Hexadecanoate (n-C16:0) in the cytosol. Lysophospholipase L1 (2-acylglycerophosphoglycerol, n-C16:0) (EC 3.1.1.5), encoded by BTHUR0009_RS27665 or BTHUR0009_RS22955. MetaNetX MNXR94200.
- 1-Acyl-sn-glycero-3-phosphoglycerol (n-C16:1) + H2O => Glycerophosphoglycerol + H+ + Hexadecenoate (n-C16:1) in the cytosol. Lysophospholipase L1 (2-acylglycerophosphoglycerol, n-C16:1) (EC 3.1.1.5), encoded by BTHUR0009_RS22955 or BTHUR0009_RS27665. MetaNetX MNXR94201.
- 1-Acyl-sn-glycero-3-phosphoglycerol (n-C18:0) + H2O => Glycerophosphoglycerol + H+ + octadecanoate (n-C18:0) in the cytosol. Lysophospholipase L1 (2-acylglycerophosphoglycerol, n-C18:0) (EC 3.1.1.5), encoded by BTHUR0009_RS22955 or BTHUR0009_RS27665. MetaNetX MNXR94202.
- 1-Acyl-sn-glycero-3-phosphoglycerol (n-C18:1) + H2O => Glycerophosphoglycerol + H+ + octadecenoate (n-C18:1) in the cytosol. Lysophospholipase L1 (2-acylglycerophosphoglycerol, n-C18:1) (EC 3.1.1.5), encoded by BTHUR0009_RS27665 or BTHUR0009_RS22955. MetaNetX MNXR69346.
- 2-dodecanoyl-sn-glycerol 3-phosphate + H2O => laurate + Glycerol 3-phosphate + 2 H+ in the cytosol. Lysophospholipase L2 (2-acylglycerophosphotidate, n-C12:0) (EC 3.1.1.5), encoded by BTHUR0009_RS22955 or BTHUR0009_RS27665. MetaNetX MNXR69347.
- 2-tetradecanoyl-sn-glycerol 3-phosphate + H2O => Glycerol 3-phosphate + 2 H+ + tetradecanoate (n-C14:0) in the cytosol. Lysophospholipase L2 (2-acylglycerophosphotidate, n-C14:0) (EC 3.1.1.5), encoded by BTHUR0009_RS22955 or BTHUR0009_RS27665. MetaNetX MNXR69348.
- 2-tetradec-7-enoyl-sn-glycerol 3-phosphate + H2O => Glycerol 3-phosphate + 2 H+ + tetradecenoate (n-C14:1) in the cytosol. Lysophospholipase L2 (2-acylglycerophosphotidate, n-C14:1) (EC 3.1.1.5), encoded by BTHUR0009_RS27665 or BTHUR0009_RS22955. MetaNetX MNXR69349.
- 2-hexadecanoyl-sn-glycerol 3-phosphate + H2O => Glycerol 3-phosphate + 2 H+ + Hexadecanoate (n-C16:0) in the cytosol. Lysophospholipase L2 (2-acylglycerophosphotidate, n-C16:0) (EC 3.1.1.5), encoded by BTHUR0009_RS27665 or BTHUR0009_RS22955. MetaNetX MNXR83224.
- 2-hexadec-9-enoyl-sn-glycerol 3-phosphate + H2O => Glycerol 3-phosphate + 2 H+ + Hexadecenoate (n-C16:1) in the cytosol. Lysophospholipase L2 (2-acylglycerophosphotidate, n-C16:1) (EC 3.1.1.5), encoded by BTHUR0009_RS27665 or BTHUR0009_RS22955. MetaNetX MNXR80385.
- 2-octadecanoyl-sn-glycerol 3-phosphate + H2O => Glycerol 3-phosphate + 2 H+ + octadecanoate (n-C18:0) in the cytosol. Lysophospholipase L2 (2-acylglycerophosphotidate, n-C18:0) (EC 3.1.1.5), encoded by BTHUR0009_RS27665 or BTHUR0009_RS22955. MetaNetX MNXR83225.
- 2-octadec-11-enoyl-sn-glycerol 3-phosphate + H2O => Glycerol 3-phosphate + 2 H+ + octadecenoate (n-C18:1) in the cytosol. Lysophospholipase L2 (2-acylglycerophosphotidate, n-C18:1) (EC 3.1.1.5), encoded by BTHUR0009_RS27665 or BTHUR0009_RS22955. MetaNetX MNXR69352.
- 2-Acyl-sn-glycero-3-phosphoethanolamine (n-C12:0) + H2O => laurate + sn-Glycero-3-phosphoethanolamine + H+ in the cytosol. Lysophospholipase L2 (2-acylglycerophosphoethanolamine, n-C12:0) (EC 3.1.1.5), encoded by BTHUR0009_RS27665 or BTHUR0009_RS22955. MetaNetX MNXR94217.
- 2-Acyl-sn-glycero-3-phosphoethanolamine (n-C14:0) + H2O => sn-Glycero-3-phosphoethanolamine + H+ + tetradecanoate (n-C14:0) in the cytosol. Lysophospholipase L2 (2-acylglycerophosphoethanolamine, n-C14:0) (EC 3.1.1.5), encoded by BTHUR0009_RS22955 or BTHUR0009_RS27665. MetaNetX MNXR3312.
- 2-Acyl-sn-glycero-3-phosphoethanolamine (n-C14:1) + H2O => sn-Glycero-3-phosphoethanolamine + H+ + tetradecenoate (n-C14:1) in the cytosol. Lysophospholipase L2 (2-acylglycerophosphoethanolamine, n-C14:1) (EC 3.1.1.5), encoded by BTHUR0009_RS22955 or BTHUR0009_RS27665. MetaNetX MNXR94218.
- 2-Acyl-sn-glycero-3-phosphoethanolamine (n-C16:0) + H2O => sn-Glycero-3-phosphoethanolamine + H+ + Hexadecanoate (n-C16:0) in the cytosol. Lysophospholipase L2 (2-acylglycerophosphoethanolamine, n-C16:0) (EC 3.1.1.5), encoded by BTHUR0009_RS22955 or BTHUR0009_RS27665. MetaNetX MNXR69370.
- 2-Acyl-sn-glycero-3-phosphoethanolamine (n-C16:1) + H2O => sn-Glycero-3-phosphoethanolamine + H+ + Hexadecenoate (n-C16:1) in the cytosol. Lysophospholipase L2 (2-acylglycerophosphoethanolamine, n-C16:1) (EC 3.1.1.5), encoded by BTHUR0009_RS27665 or BTHUR0009_RS22955. MetaNetX MNXR94219.
- 2-Acyl-sn-glycero-3-phosphoethanolamine (n-C18:0) + H2O => sn-Glycero-3-phosphoethanolamine + H+ + octadecanoate (n-C18:0) in the cytosol. Lysophospholipase L2 (2-acylglycerophosphoethanolamine, n-C18:0) (EC 3.1.1.5), encoded by BTHUR0009_RS27665 or BTHUR0009_RS22955. MetaNetX MNXR69371.
- 2-Acyl-sn-glycero-3-phosphoethanolamine (n-C18:1) + H2O => sn-Glycero-3-phosphoethanolamine + H+ + octadecenoate (n-C18:1) in the cytosol. Lysophospholipase L2 (2-acylglycerophosphoethanolamine, n-C18:1) (EC 3.1.1.5), encoded by BTHUR0009_RS22955 or BTHUR0009_RS27665. MetaNetX MNXR94220.
- 2-Acyl-sn-glycero-3-phosphoglycerol (n-C12:0) + H2O => laurate + Glycerophosphoglycerol + H+ in the cytosol. Lysophospholipase L2 (2-acylglycerophosphoglycerol, n-C12:0) (EC 3.1.1.5), encoded by BTHUR0009_RS27665 or BTHUR0009_RS22955. MetaNetX MNXR94221.
- 2-Acyl-sn-glycero-3-phosphoglycerol (n-C14:0) + H2O => Glycerophosphoglycerol + H+ + tetradecanoate (n-C14:0) in the cytosol. Lysophospholipase L2 (2-acylglycerophosphoglycerol, n-C14:0) (EC 3.1.1.5), encoded by BTHUR0009_RS22955 or BTHUR0009_RS27665. MetaNetX MNXR94222.
- 2-Acyl-sn-glycero-3-phosphoglycerol (n-C14:1) + H2O => Glycerophosphoglycerol + H+ + tetradecenoate (n-C14:1) in the cytosol. Lysophospholipase L2 (2-acylglycerophosphoglycerol, n-C14:1) (EC 3.1.1.5), encoded by BTHUR0009_RS27665 or BTHUR0009_RS22955. MetaNetX MNXR94223.
- 2-Acyl-sn-glycero-3-phosphoglycerol (n-C16:0) + H2O => Glycerophosphoglycerol + H+ + Hexadecanoate (n-C16:0) in the cytosol. Lysophospholipase L2 (2-acylglycerophosphoglycerol, n-C16:0) (EC 3.1.1.5), encoded by BTHUR0009_RS27665 or BTHUR0009_RS22955. MetaNetX MNXR94224.
- 2-Acyl-sn-glycero-3-phosphoglycerol (n-C16:1) + H2O => Glycerophosphoglycerol + H+ + Hexadecenoate (n-C16:1) in the cytosol. Lysophospholipase L2 (2-acylglycerophosphoglycerol, n-C16:1) (EC 3.1.1.5), encoded by BTHUR0009_RS22955 or BTHUR0009_RS27665. MetaNetX MNXR94225.
- 2-Acyl-sn-glycero-3-phosphoglycerol (n-C18:0) + H2O => Glycerophosphoglycerol + H+ + octadecanoate (n-C18:0) in the cytosol. Lysophospholipase L2 (2-acylglycerophosphoglycerol, n-C18:0) (EC 3.1.1.5), encoded by BTHUR0009_RS27665 or BTHUR0009_RS22955. MetaNetX MNXR94226.
- 2-Acyl-sn-glycero-3-phosphoglycerol (n-C18:1) + H2O => Glycerophosphoglycerol + H+ + octadecenoate (n-C18:1) in the cytosol. Lysophospholipase L2 (2-acylglycerophosphoglycerol, n-C18:1) (EC 3.1.1.5), encoded by BTHUR0009_RS22955 or BTHUR0009_RS27665. MetaNetX MNXR94227.

Subsystem: Glycerophospholipid metabolism